Pathway: Biosynthesis of secondary metabolites - Klebsiella sp. CTHL.F3a (part 3 of 3)
KEGG pathway klc01110
Organism: Klebsiella sp. CTHL.F3a (Prokaryotes > Bacteria > Enterobacteria > Klebsiella)
Projected from a reference pathway through KEGG orthologs, so not all of it need apply to this organism.

Further reactions:
  sn-Glycerol 3-phosphate <=> Glycerone phosphate. sn-Glycerol 3-phosphate + FAD <=> Glycerone phosphate + FADH2 (R00848, EC 1.1.5.3). Catalysed by glycerol-3-phosphate dehydrogenase: glpD (K7H21_01790), glpA (K7H21_08380); glycerol-3-phosphate dehydrogenase subunit B: glpB (K7H21_08375); glycerol-3-phosphate dehydrogenase subunit C: glpC (K7H21_08370).
  sn-Glycerol 3-phosphate <=> 1-Acyl-sn-glycerol 3-phosphate. sn-Glycerol 3-phosphate + Acyl-CoA <=> 1-Acyl-sn-glycerol 3-phosphate + CoA (R00851, EC 2.3.1.15). Catalysed by glycerol-3-phosphate O-acyltransferase: plsB (K7H21_26110).
  sn-Glycerol 3-phosphate <=> 1-Acyl-sn-glycerol 3-phosphate. Acyl phosphate + sn-Glycerol 3-phosphate <=> 1-Acyl-sn-glycerol 3-phosphate + Orthophosphate (R12241, EC 2.3.1.275). Catalysed by acyl phosphate:glycerol-3-phosphate acyltransferase: plsY (K7H21_03505).
  D-Ribulose 5-phosphate <=> D-Xylulose 5-phosphate (R01529, EC 5.1.3.1). Catalysed by ribulose-phosphate 3-epimerase: rpe (K7H21_01905).
  2-Polyprenyl-6-methoxyphenol <=> 2-Polyprenyl-6-methoxy-1,4-benzoquinone. 2-Polyprenyl-6-methoxyphenol + Oxygen <=> 2-Polyprenyl-6-methoxy-1,4-benzoquinone + H2O (R08773, EC 1.14.13.-). Catalysed by 2-octaprenyl-6-methoxyphenol hydroxylase: ubiH.
  2-Polyprenyl-6-methoxy-1,4-benzoquinone <=> 2-Polyprenyl-3-methyl-6-methoxy-1,4-benzoquinone. 2-Polyprenyl-6-methoxy-1,4-benzoquinone + S-Adenosyl-L-methionine <=> 2-Polyprenyl-3-methyl-6-methoxy-1,4-benzoquinone + S-Adenosyl-L-homocysteine (R08774). Catalysed by demethylmenaquinone methyltransferase / 2-methoxy-6-polyprenyl-1,4-benzoquinol methylase: ubiE.
  2-Polyprenyl-3-methyl-6-methoxy-1,4-benzoquinone <=> 2-Polyprenyl-3-methyl-5-hydroxy-6-methoxy-1,4-benzoquinone. 2-Polyprenyl-3-methyl-6-methoxy-1,4-benzoquinone + Reduced acceptor + Oxygen <=> 2-Polyprenyl-3-methyl-5-hydroxy-6-methoxy-1,4-benzoquinone + Acceptor + H2O (R08775, EC 1.14.13.-). Catalysed by 3-demethoxyubiquinol 3-hydroxylase: ubiF.
  D-Fructose 6-phosphate <=> D-Fructose 1,6-bisphosphate. ATP + D-Fructose 6-phosphate <=> ADP + D-Fructose 1,6-bisphosphate (R00756, EC 2.7.1.11). Catalysed by 6-phosphofructokinase 1: pfkA (K7H21_27340), K7H21_27525; 6-phosphofructokinase 2: pfkB (K7H21_11530).
  D-Fructose 1,6-bisphosphate <=> Glycerone phosphate + D-Glyceraldehyde 3-phosphate (R01068, EC 4.1.2.13). Catalysed by fructose-bisphosphate aldolase, class II: K7H21_00425, K7H21_00430, fbaA (K7H21_04080), K7H21_27510; fructose-bisphosphate aldolase, class I: fbaB (K7H21_09020).
  D-Glyceraldehyde 3-phosphate <=> Glycerone phosphate (R01015, EC 5.3.1.1). Catalysed by triosephosphate isomerase (TIM): tpiA (K7H21_00525).
  D-Glyceraldehyde 3-phosphate <=> 3-Phospho-D-glyceroyl phosphate. D-Glyceraldehyde 3-phosphate + Orthophosphate + NAD+ <=> 3-Phospho-D-glyceroyl phosphate + NADH + H+ (R01061, EC 1.2.1.12). Catalysed by glyceraldehyde 3-phosphate dehydrogenase (phosphorylating): gap (K7H21_13280), gap (K7H21_15345), gapA (K7H21_16500).
  D-Glyceraldehyde 3-phosphate + D-Fructose 6-phosphate <=> D-Erythrose 4-phosphate + D-Xylulose 5-phosphate. D-Fructose 6-phosphate + D-Glyceraldehyde 3-phosphate <=> D-Erythrose 4-phosphate + D-Xylulose 5-phosphate (R01067, EC 2.2.1.1). Catalysed by transketolase: tkt (K7H21_04040), tkt (K7H21_07500), K7H21_08105, K7H21_08110, K7H21_18175, K7H21_18180, K7H21_19095, K7H21_19100, K7H21_20370, K7H21_20375.
  D-Glyceraldehyde 3-phosphate + Sedoheptulose 7-phosphate <=> D-Xylulose 5-phosphate + D-Ribose 5-phosphate. Sedoheptulose 7-phosphate + D-Glyceraldehyde 3-phosphate <=> D-Ribose 5-phosphate + D-Xylulose 5-phosphate (R01641, EC 2.2.1.1). Catalysed by transketolase: tkt, K7H21_08105, K7H21_08110, K7H21_18175, K7H21_18180, K7H21_19095, K7H21_19100, K7H21_20370, K7H21_20375.
  D-Ribose 5-phosphate <=> 5-Phospho-alpha-D-ribose 1-diphosphate. ATP + D-Ribose 5-phosphate <=> AMP + 5-Phospho-alpha-D-ribose 1-diphosphate (R01049, EC 2.7.6.1). Catalysed by ribose-phosphate pyrophosphokinase: prs (K7H21_02050), prs (K7H21_11235).
  D-Ribose 5-phosphate <=> D-Ribulose 5-phosphate (R01056, EC 5.3.1.6). Catalysed by ribose 5-phosphate isomerase A: rpiA (K7H21_04130); ribose 5-phosphate isomerase B: rpiB (K7H21_25850).
  D-Glyceraldehyde 3-phosphate + Sedoheptulose 7-phosphate <=> D-Erythrose 4-phosphate + D-Fructose 6-phosphate. Sedoheptulose 7-phosphate + D-Glyceraldehyde 3-phosphate <=> D-Erythrose 4-phosphate + D-Fructose 6-phosphate (R08575, EC 2.2.1.2). Catalysed by transaldolase: tal (K7H21_23955).
  D-Fructose 6-phosphate <=> D-Fructose 1,6-bisphosphate. D-Fructose 1,6-bisphosphate + H2O <=> D-Fructose 6-phosphate + Orthophosphate (R00762, EC 3.1.3.11). Catalysed by fructose-1,6-bisphosphatase II: glpX (K7H21_00545); fructose-1,6-bisphosphatase I: fbp (K7H21_25220).
  L-2-Aminoadipate <=> 2-Oxoadipate. L-2-Aminoadipate + 2-Oxoglutarate <=> 2-Oxoadipate + L-Glutamate (R01939, EC 2.6.1.39). Catalysed by 2-aminoadipate transaminase: K7H21_03725.
  2-Oxoadipate <=> Glutaryl-CoA. 2-Oxoadipate + CoA + NAD+ <=> Glutaryl-CoA + CO2 + NADH + H+ (R01933, EC 1.2.1.-). Catalysed by dihydrolipoyl dehydrogenase: lpdA; 2-oxoglutarate dehydrogenase E2 component (dihydrolipoamide succinyltransferase): odhB.
  Indole <=> L-Tryptophan. L-Serine + Indole <=> L-Tryptophan + H2O (R00674, EC 4.2.1.20). Catalysed by tryptophan synthase alpha chain: trpA; tryptophan synthase beta chain: trpB.
  S-Adenosyl-L-methionine <=> S-Adenosylmethioninamine. S-Adenosyl-L-methionine + H+ <=> S-Adenosylmethioninamine + CO2 (R00178, EC 4.1.1.50). Catalysed by S-adenosylmethionine decarboxylase: speD (K7H21_23310).
  Shikimate <=> 3-Dehydroshikimate. Shikimate + PQQ <=> 3-Dehydroshikimate + PQQH2 (R02415, EC 1.1.5.8). Catalysed by quinate dehydrogenase (quinone): K7H21_12040, K7H21_13340.
  Urea <=> Urea-1-carboxylate. ATP + Urea + HCO3- <=> ADP + Orthophosphate + Urea-1-carboxylate (R00774, EC 6.3.4.6). Catalysed by urea/guanidine carboxylase: uca (K7H21_14030).
  Urea-1-carboxylate <=> CO2. Urea-1-carboxylate + H2O <=> 2 CO2 + 2 Ammonia (R00005, EC 3.5.1.54). Catalysed by allophanate hydrolase: atzF (K7H21_14035).
  L-Arginine <=> Agmatine. L-Arginine <=> Agmatine + CO2 (R00566, EC 4.1.1.19). Catalysed by arginine decarboxylase: speA (K7H21_03950).
  Agmatine <=> Putrescine. Agmatine + H2O <=> Putrescine + Urea (R01157, EC 3.5.3.11). Catalysed by agmatinase: speB (K7H21_03955).
  Prephenate <=> 3-(4-Hydroxyphenyl)pyruvate. Prephenate + NAD+ <=> 3-(4-Hydroxyphenyl)pyruvate + CO2 + NADH + H+ (R01728, EC 1.3.1.12). Catalysed by chorismate mutase / prephenate dehydrogenase: tyrA.
  Isocitrate <=> Oxalosuccinate. Isocitrate + NADP+ <=> Oxalosuccinate + NADPH + H+ (R01899, EC 1.1.1.42). Catalysed by isocitrate dehydrogenase: icd (K7H21_16695).
  Oxalosuccinate <=> 2-Oxoglutarate. Oxalosuccinate <=> 2-Oxoglutarate + CO2 (R00268, EC 1.1.1.42). Catalysed by isocitrate dehydrogenase: icd.
  (S)-Malate <=> Oxaloacetate. (S)-Malate + Quinone <=> Oxaloacetate + Hydroquinone (R00361, EC 1.1.5.4). Catalysed by malate dehydrogenase (quinone): mqo (K7H21_08470), mqo (K7H21_12825).
  (S)-Malate <=> Fumarate. (S)-Malate <=> Fumarate + H2O (R01082, EC 4.2.1.2). Catalysed by fumarate hydratase D: fumD (K7H21_11740); fumarate hydratase, class I: K7H21_12625, K7H21_12780, K7H21_19560; fumarate hydratase, class II: fumC (K7H21_12630).
  D-Glucose 1-phosphate <=> alpha-D-Glucose 6-phosphate (R00959, EC 5.4.2.2). Catalysed by phosphoglucomutase: pgm (K7H21_19795).
  alpha-D-Glucose 6-phosphate <=> beta-D-Glucose 6-phosphate (R02739, EC 5.1.3.15, 5.3.1.9). Catalysed by glucose-6-phosphate 1-epimerase: K7H21_16505; glucose-6-phosphate isomerase: pgi (K7H21_26190).
  beta-D-Glucose 6-phosphate <=> D-Glucono-1,5-lactone 6-phosphate. beta-D-Glucose 6-phosphate + NADP+ <=> D-Glucono-1,5-lactone 6-phosphate + NADPH + H+ (R02736, EC 1.1.1.363, 1.1.1.49). Catalysed by glucose-6-phosphate 1-dehydrogenase: zwf (K7H21_10635).
  D-Glucono-1,5-lactone 6-phosphate <=> 6-Phospho-D-gluconate. D-Glucono-1,5-lactone 6-phosphate + H2O <=> 6-Phospho-D-gluconate (R02035, EC 3.1.1.31). Catalysed by 6-phosphogluconolactonase: pgl (K7H21_19340), K7H21_25130.
  6-Phospho-D-gluconate <=> D-Ribulose 5-phosphate. 6-Phospho-D-gluconate + NADP+ <=> D-Ribulose 5-phosphate + CO2 + NADPH + H+ (R01528, EC 1.1.1.44). Catalysed by 6-phosphogluconate dehydrogenase: gndA (K7H21_09375).
  6-Phospho-D-gluconate <=> D-Ribulose 5-phosphate. 6-Phospho-D-gluconate + NAD+ <=> D-Ribulose 5-phosphate + CO2 + NADH + H+ (R10221, EC 1.1.1.343). Catalysed by 6-phosphogluconate dehydrogenase: gndA.
  beta-D-Glucose 6-phosphate <=> D-Glucono-1,5-lactone 6-phosphate. beta-D-Glucose 6-phosphate + NAD+ <=> D-Glucono-1,5-lactone 6-phosphate + NADH + H+ (R10907, EC 1.1.1.363). Catalysed by glucose-6-phosphate 1-dehydrogenase: zwf.
  alpha-D-Glucose 6-phosphate <=> beta-D-Fructose 6-phosphate (R02740, EC 5.3.1.9). Catalysed by glucose-6-phosphate isomerase: pgi.
  alpha-D-Glucose 6-phosphate <=> D-Fructose 6-phosphate (R13199, EC 5.3.1.9). Catalysed by glucose-6-phosphate isomerase: pgi.
  D-Glucose 1-phosphate <=> D-Glucose 6-phosphate (R08639, EC 5.4.2.2). Catalysed by phosphoglucomutase: pgm.
  D-Glucose 6-phosphate <=> D-Glucose. ATP + D-Glucose <=> ADP + D-Glucose 6-phosphate (R00299, EC 2.7.1.2). Catalysed by glucokinase: glk (K7H21_07820).
  D-Gluconic acid <=> 6-Phospho-D-gluconate. ATP + D-Gluconic acid <=> ADP + 6-Phospho-D-gluconate (R01737, EC 2.7.1.12). Catalysed by gluconokinase: gntK (K7H21_01750).
  D-Glucose <=> D-Glucono-1,5-lactone. D-Glucose + Ubiquinone <=> D-Glucono-1,5-lactone + Ubiquinol (R06620, EC 1.1.5.2). Catalysed by quinoprotein glucose dehydrogenase: K7H21_23280.
  D-Glucose 6-phosphate <=> D-Fructose 6-phosphate (R00771, EC 5.3.1.9). Catalysed by glucose-6-phosphate isomerase: pgi.
  1D-myo-Inositol 3-phosphate <=> myo-Inositol. 1D-myo-Inositol 3-phosphate + H2O <=> myo-Inositol + Orthophosphate (R01187, EC 3.1.3.25). Catalysed by myo-inositol-1(or 4)-monophosphatase: suhB (K7H21_07130), K7H21_20220.
  myo-Inositol <=> 2,4,6/3,5-Pentahydroxycyclohexanone. myo-Inositol + NAD+ <=> 2,4,6/3,5-Pentahydroxycyclohexanone + NADH + H+ (R01183, EC 1.1.1.18). Catalysed by myo-inositol 2-dehydrogenase / D-chiro-inositol 1-dehydrogenase: K7H21_20825, K7H21_24945.
  Starch <=> D-Glucose 1-phosphate. Starch + Orthophosphate <=> Amylose + D-Glucose 1-phosphate (R02111, EC 2.4.1.1). Catalysed by glycogen phosphorylase: glgP (K7H21_01785), malP (K7H21_01815); 4-alpha-glucanotransferase: malQ (K7H21_01820); pullulanase: pulA (K7H21_23130).
  Starch <=> Maltose + Dextrin. Starch <=> Dextrin + Maltose (R02112, EC 3.2.1.1, 3.2.1.133). Catalysed by alpha-amylase: K7H21_00935, amyA (K7H21_10340); cyclomaltodextrinase / maltogenic alpha-amylase / neopullulanase: K7H21_21060; maltose alpha-D-glucosyltransferase / alpha-amylase: K7H21_12160.
  Maltodextrin <=> Maltose. Maltodextrin + H2O <=> Maltose (R11262, EC 3.2.1.1, 3.2.1.133). Catalysed by alpha-amylase: K7H21_00935, amyA; cyclomaltodextrinase / maltogenic alpha-amylase / neopullulanase: K7H21_21060; maltose alpha-D-glucosyltransferase / alpha-amylase: K7H21_12160.
  alpha,alpha-Trehalose <=> D-Glucose. alpha,alpha-Trehalose + H2O <=> 2 D-Glucose (R00010, EC 3.2.1.28). Catalysed by alpha,alpha-trehalase: K7H21_01315, K7H21_11025.
  L-Homoserine <=> O-Succinyl-L-homoserine. Succinyl-CoA + L-Homoserine <=> CoA + O-Succinyl-L-homoserine (R01777, EC 2.3.1.46). Catalysed by homoserine O-succinyltransferase/O-acetyltransferase: metA (K7H21_26325).
  O-Succinyl-L-homoserine <=> Succinate + L-Cystathionine. O-Succinyl-L-homoserine + L-Cysteine <=> L-Cystathionine + Succinate (R03260, EC 2.5.1.48). Catalysed by cystathionine gamma-synthase: metB (K7H21_27290).
  Succinate <=> Fumarate. Succinate + NAD+ <=> Fumarate + NADH + H+ (R00402, EC 1.3.1.6). Catalysed by fumarate reductase (NADH): K7H21_12790.
  Succinate <=> Succinyl-CoA. ATP + Succinate + CoA <=> ADP + Orthophosphate + Succinyl-CoA (R00405, EC 6.2.1.5). Catalysed by succinyl-CoA synthetase alpha subunit: sucD (K7H21_19620); succinyl-CoA synthetase beta subunit: sucC (K7H21_19625).
  Succinate <=> Fumarate. Quinone + Succinate <=> Hydroquinone + Fumarate (R02164, EC 1.3.5.1). Catalysed by succinate dehydrogenase flavoprotein subunit: sdhA (K7H21_19645); succinate dehydrogenase iron-sulfur subunit: sdhB (K7H21_19640); succinate dehydrogenase cytochrome b subunit: sdhC (K7H21_19655); succinate dehydrogenase membrane anchor subunit: sdhD (K7H21_19650); succinate dehydrogenase flavoprotein subunit: frdA (K7H21_25575); succinate dehydrogenase iron-sulfur subunit: K7H21_25580; succinate dehydrogenase subunit C: frdC (K7H21_25585); succinate dehydrogenase subunit D: frdD (K7H21_25590).
  L-Threonine <=> Glycine. L-Threonine <=> Glycine + Acetaldehyde (R00751, EC 4.1.2.48). Catalysed by threonine aldolase: ltaE (K7H21_18360).
  L-Threonine <=> 2-Oxobutanoate. L-Threonine <=> 2-Oxobutanoate + Ammonia (R00996, EC 4.3.1.19). Catalysed by threonine dehydratase: ilvA.
  Fe-coproporphyrin III <=> Coproporphyrin III. Fe-coproporphyrin III + 2 H+ <=> Coproporphyrin III + Fe2+ (R11329, EC 4.99.1.9). Catalysed by protoporphyrin/coproporphyrin ferrochelatase: hemH.
  Aminofructose 6-phosphate <=> Iminoerythrose 4-phosphate. Aminofructose 6-phosphate + D-Ribose 5-phosphate <=> Iminoerythrose 4-phosphate + Sedoheptulose 7-phosphate (R06590, EC 2.2.1.1). Catalysed by transketolase: tkt, K7H21_08105, K7H21_08110, K7H21_18175, K7H21_18180, K7H21_19095, K7H21_19100, K7H21_20370, K7H21_20375.
  Cadaverine <=> 5-Aminopentanal. Cadaverine + H2O + Oxygen <=> 5-Aminopentanal + Ammonia + Hydrogen peroxide (R06740, EC 1.4.3.21). Catalysed by primary-amine oxidase: tynA.
  AMP <=> ADP. ATP + AMP <=> 2 ADP (R00127, EC 2.7.4.3). Catalysed by adenylate kinase: adk (K7H21_21445).
  IMP <=> 1-(5'-Phosphoribosyl)-5-formamido-4-imidazolecarboxamide. IMP + H2O <=> 1-(5'-Phosphoribosyl)-5-formamido-4-imidazolecarboxamide (R01127, EC 3.5.4.10). Catalysed by phosphoribosylaminoimidazolecarboxamide formyltransferase / IMP cyclohydrolase: purH (K7H21_26355).
  IMP <=> Xanthosine 5'-phosphate. IMP + NAD+ + H2O <=> Xanthosine 5'-phosphate + NADH + H+ (R01130, EC 1.1.1.205). Catalysed by IMP dehydrogenase: guaB (K7H21_07290).
  Xanthosine 5'-phosphate <=> Xanthine. Xanthosine 5'-phosphate + Diphosphate <=> Xanthine + 5-Phospho-alpha-D-ribose 1-diphosphate (R02142, EC 2.4.2.22, 2.4.2.8). Catalysed by hypoxanthine phosphoribosyltransferase: hpt (K7H21_23275); xanthine phosphoribosyltransferase: gpt (K7H21_22680).
  Xanthosine 5'-phosphate <=> Xanthosine. Xanthosine 5'-phosphate + H2O <=> Xanthosine + Orthophosphate (R02719, EC 3.1.3.5). Catalysed by 5'-nucleotidase: K7H21_19880; 5'/3'-nucleotidase: surE (K7H21_05610), surE (K7H21_24755); 5'-nucleotidase / UDP-sugar diphosphatase: ushA (K7H21_21420).
  Xanthosine <=> Xanthine. Xanthosine + Orthophosphate <=> Xanthine + alpha-D-Ribose 1-phosphate (R02297, EC 2.4.2.1). Catalysed by purine-nucleoside phosphorylase: xapA (K7H21_07725); purine-nucleoside phosphorylase: deoD (K7H21_24080); purine/pyrimidine-nucleoside phosphorylase: ppnP (K7H21_22055).
  L-Asparagine <=> L-Aspartate. ATP + L-Aspartate + Ammonia <=> AMP + Diphosphate + L-Asparagine (R00483, EC 6.3.1.1). Catalysed by aspartate--ammonia ligase: asnA (K7H21_27825).
  L-Asparagine <=> L-Aspartate. L-Asparagine + H2O <=> L-Aspartate + Ammonia (R00485, EC 3.5.1.1). Catalysed by L-asparaginase: ansA (K7H21_16470), fraE (K7H21_16620); L-asparaginase / beta-aspartyl-peptidase: iaaA (K7H21_18910).
  Sulfate <=> Adenylyl sulfate. ATP + Sulfate <=> Diphosphate + Adenylyl sulfate (R00529, EC 2.7.7.4). Catalysed by sulfate adenylyltransferase subunit 1: cysN (K7H21_05575); sulfate adenylyltransferase subunit 2: cysD (K7H21_05570).
  L-Asparagine <=> L-Aspartate. ATP + L-Aspartate + L-Glutamine + H2O <=> AMP + Diphosphate + L-Asparagine + L-Glutamate (R00578, EC 6.3.5.4). Catalysed by asparagine synthase (glutamine-hydrolysing): asnB (K7H21_19885).
  N-Acetylornithine <=> L-Ornithine. N-Acetylornithine + H2O <=> Acetate + L-Ornithine (R00669, EC 3.5.1.16). Catalysed by acetylornithine deacetylase: argE (K7H21_10000), argE (K7H21_15460), argE (K7H21_27205).
  (S)-Lactate <=> Pyruvate. (S)-Lactate + NAD+ <=> Pyruvate + NADH + H+ (R00703, EC 1.1.1.27). Catalysed by L-lactate dehydrogenase: K7H21_15035.
  Ethanol <=> Acetaldehyde. Ethanol + NADP+ <=> Acetaldehyde + NADPH + H+ (R00746, EC 1.1.1.2). Catalysed by alcohol/geraniol dehydrogenase (NADP+): K7H21_24905; alcohol dehydrogenase (NADP+): K7H21_00365.
  Ethanol <=> Acetaldehyde. Ethanol + NAD+ <=> Acetaldehyde + NADH + H+ (R00754, EC 1.1.1.1). Catalysed by alcohol dehydrogenase: fucO (K7H21_27425); S-(hydroxymethyl)glutathione dehydrogenase / alcohol dehydrogenase: K7H21_13330; alcohol dehydrogenase: eutG (K7H21_07555); acetaldehyde dehydrogenase / alcohol dehydrogenase: adhE (K7H21_11455); alcohol dehydrogenase, propanol-preferring: adhP (K7H21_13835).
  5-Phosphoribosylamine <=> 5-Phospho-alpha-D-ribose 1-diphosphate. 5-Phosphoribosylamine + Diphosphate + L-Glutamate <=> L-Glutamine + 5-Phospho-alpha-D-ribose 1-diphosphate + H2O (R01072, EC 2.4.2.14). Catalysed by amidophosphoribosyltransferase: purF (K7H21_08005).
  L-Leucine <=> 4-Methyl-2-oxopentanoate. L-Leucine + 2-Oxoglutarate <=> 4-Methyl-2-oxopentanoate + L-Glutamate (R01090, EC 2.6.1.42). Catalysed by branched-chain amino acid aminotransferase: K7H21_27085.
  Phenyllactate <=> Phenylpyruvate. Phenyllactate + NAD+ <=> Phenylpyruvate + NADH + H+ (R01370, EC 1.1.1.237). Catalysed by hydroxycarboxylate dehydrogenase B: K7H21_11925.
  Phenyllactate <=> Phenylpyruvate. Phenyllactate + NADP+ <=> Phenylpyruvate + NADPH + H+ (R01371, EC 1.1.1.237). Catalysed by hydroxycarboxylate dehydrogenase B: K7H21_11925.
  alpha-D-Glucose <=> beta-D-Glucose (R01602, EC 5.1.3.3). Catalysed by aldose 1-epimerase: galM (K7H21_19395), K7H21_27655.
  beta-D-Glucose <=> beta-D-Glucose 6-phosphate. ATP + beta-D-Glucose <=> ADP + beta-D-Glucose 6-phosphate (R01600, EC 2.7.1.2). Catalysed by glucokinase: glk.
  Apo-[acyl-carrier protein] <=> Acyl-carrier protein. CoA + Apo-[acyl-carrier protein] <=> Adenosine 3',5'-bisphosphate + Acyl-carrier protein (R01625, EC 2.7.8.7). Catalysed by holo-[acyl-carrier protein] synthase: acpS (K7H21_07015); enterobactin synthetase component D / holo-[acyl-carrier protein] synthase: entD.
  alpha-D-Glucose <=> alpha-D-Glucose 6-phosphate. ATP + alpha-D-Glucose <=> ADP + alpha-D-Glucose 6-phosphate (R01786, EC 2.7.1.2). Catalysed by glucokinase: glk.
  (S)-3-Hydroxybutanoyl-CoA <=> Acetoacetyl-CoA. (S)-3-Hydroxybutanoyl-CoA + NAD+ <=> Acetoacetyl-CoA + NADH + H+ (R01975, EC 1.1.1.35). Catalysed by 3-hydroxyacyl-CoA dehydrogenase / enoyl-CoA hydratase / 3-hydroxybutyryl-CoA epimerase: fadJ (K7H21_07900); 3-hydroxyacyl-CoA dehydrogenase / enoyl-CoA hydratase / 3-hydroxybutyryl-CoA epimerase / enoyl-CoA isomerase: fadB (K7H21_26665).
  N-Acetylornithine <=> N-Acetyl-L-glutamate 5-semialdehyde. N-Acetylornithine + 2-Oxoglutarate <=> N-Acetyl-L-glutamate 5-semialdehyde + L-Glutamate (R02283, EC 2.6.1.11). Catalysed by acetylornithine/N-succinyldiaminopimelate aminotransferase: K7H21_02010.
  Prunasin <=> Mandelonitrile. Prunasin + H2O <=> Mandelonitrile + D-Glucose (R02558, EC 3.2.1.21). Catalysed by beta-glucosidase: bglX, K7H21_11040, K7H21_16175.
  (R,R)-Butane-2,3-diol <=> (R)-Acetoin. (R,R)-Butane-2,3-diol + NAD+ <=> (R)-Acetoin + NADH + H+ (R02946, EC 1.1.1.4). Catalysed by (R,R)-butanediol dehydrogenase / meso-butanediol dehydrogenase / diacetyl reductase: K7H21_09930; meso-butanediol dehydrogenase / (S,S)-butanediol dehydrogenase / diacetyl reductase: K7H21_04640, K7H21_11945, K7H21_20410.
  Prunasin <=> Amygdalin. Prunasin + D-Glucose <=> Amygdalin + H2O (R02985, EC 3.2.1.21). Catalysed by beta-glucosidase: bglX, K7H21_11040, K7H21_16175.
  (S)-3-Hydroxybutanoyl-CoA <=> Crotonoyl-CoA. (S)-3-Hydroxybutanoyl-CoA <=> Crotonoyl-CoA + H2O (R03026, EC 4.2.1.17). Catalysed by enoyl-CoA hydratase: K7H21_13180; 3-hydroxyacyl-CoA dehydrogenase / enoyl-CoA hydratase / 3-hydroxybutyryl-CoA epimerase: fadJ; 3-hydroxyacyl-CoA dehydrogenase / enoyl-CoA hydratase / 3-hydroxybutyryl-CoA epimerase / enoyl-CoA isomerase: fadB.
  (R)-3-(4-Hydroxyphenyl)lactate <=> 3-(4-Hydroxyphenyl)pyruvate. (R)-3-(4-Hydroxyphenyl)lactate + NAD+ <=> 3-(4-Hydroxyphenyl)pyruvate + NADH + H+ (R03337, EC 1.1.1.237). Catalysed by hydroxycarboxylate dehydrogenase B: K7H21_11925.
  (R)-3-(4-Hydroxyphenyl)lactate <=> 3-(4-Hydroxyphenyl)pyruvate. (R)-3-(4-Hydroxyphenyl)lactate + NADP+ <=> 3-(4-Hydroxyphenyl)pyruvate + NADPH + H+ (R03339, EC 1.1.1.237). Catalysed by hydroxycarboxylate dehydrogenase B: K7H21_11925.
  (S,S)-Butane-2,3-diol <=> (S)-Acetoin. (S,S)-Butane-2,3-diol + NAD+ <=> (S)-Acetoin + NADH + H+ (R03707, EC 1.1.1.76). Catalysed by meso-butanediol dehydrogenase / (S,S)-butanediol dehydrogenase / diacetyl reductase: K7H21_04640, K7H21_11945, K7H21_20410.
  5-Phosphoribosylamine <=> 5'-Phosphoribosylglycinamide. ATP + 5-Phosphoribosylamine + Glycine <=> ADP + Orthophosphate + 5'-Phosphoribosylglycinamide (R04144, EC 6.3.4.13). Catalysed by phosphoribosylamine---glycine ligase: purD (K7H21_26360).
  5'-Phosphoribosylglycinamide <=> 5'-Phosphoribosyl-N-formylglycinamide. 10-Formyltetrahydrofolate + 5'-Phosphoribosylglycinamide <=> Tetrahydrofolate + 5'-Phosphoribosyl-N-formylglycinamide (R04325, EC 2.1.2.2). Catalysed by phosphoribosylglycinamide formyltransferase 1: purN (K7H21_07370).
  5'-Phosphoribosyl-N-formylglycinamide <=> 2-(Formamido)-N1-(5'-phosphoribosyl)acetamidine. ATP + 5'-Phosphoribosyl-N-formylglycinamide + L-Glutamine + H2O <=> ADP + Orthophosphate + 2-(Formamido)-N1-(5'-phosphoribosyl)acetamidine + L-Glutamate (R04463, EC 6.3.5.3). Catalysed by phosphoribosylformylglycinamidine synthase: purL (K7H21_07045).
  2-(Formamido)-N1-(5'-phosphoribosyl)acetamidine <=> Aminoimidazole ribotide. ATP + 2-(Formamido)-N1-(5'-phosphoribosyl)acetamidine <=> ADP + Orthophosphate + Aminoimidazole ribotide (R04208, EC 6.3.3.1). Catalysed by phosphoribosylformylglycinamidine cyclo-ligase: purM (K7H21_07375).
  Aminoimidazole ribotide <=> 5-Carboxyamino-1-(5-phospho-D-ribosyl)imidazole. ATP + Aminoimidazole ribotide + HCO3- <=> ADP + Orthophosphate + 5-Carboxyamino-1-(5-phospho-D-ribosyl)imidazole (R07404, EC 6.3.4.18). Catalysed by 5-(carboxyamino)imidazole ribonucleotide synthase: purK (K7H21_21235).
  5-Carboxyamino-1-(5-phospho-D-ribosyl)imidazole <=> 1-(5-Phospho-D-ribosyl)-5-amino-4-imidazolecarboxylate (R07405, EC 5.4.99.18). Catalysed by 5-(carboxyamino)imidazole ribonucleotide mutase: purE (K7H21_21230).
  1-(5-Phospho-D-ribosyl)-5-amino-4-imidazolecarboxylate <=> 1-(5'-Phosphoribosyl)-5-amino-4-(N-succinocarboxamide)-imidazole. ATP + 1-(5-Phospho-D-ribosyl)-5-amino-4-imidazolecarboxylate + L-Aspartate <=> ADP + Orthophosphate + 1-(5'-Phosphoribosyl)-5-amino-4-(N-succinocarboxamide)-imidazole (R04591, EC 6.3.2.6). Catalysed by phosphoribosylaminoimidazole-succinocarboxamide synthase: K7H21_07440.
  1-(5'-Phosphoribosyl)-5-amino-4-(N-succinocarboxamide)-imidazole <=> 1-(5'-Phosphoribosyl)-5-amino-4-imidazolecarboxamide. 1-(5'-Phosphoribosyl)-5-amino-4-(N-succinocarboxamide)-imidazole <=> Fumarate + 1-(5'-Phosphoribosyl)-5-amino-4-imidazolecarboxamide (R04559, EC 4.3.2.2). Catalysed by adenylosuccinate lyase: purB (K7H21_16720).
  1-(5'-Phosphoribosyl)-5-amino-4-imidazolecarboxamide <=> 1-(5'-Phosphoribosyl)-5-formamido-4-imidazolecarboxamide. 10-Formyltetrahydrofolate + 1-(5'-Phosphoribosyl)-5-amino-4-imidazolecarboxamide <=> Tetrahydrofolate + 1-(5'-Phosphoribosyl)-5-formamido-4-imidazolecarboxamide (R04560, EC 2.1.2.3). Catalysed by phosphoribosylaminoimidazolecarboxamide formyltransferase / IMP cyclohydrolase: purH.
  5'-Phosphoribosylglycinamide <=> 5'-Phosphoribosyl-N-formylglycinamide. Formate + ATP + 5'-Phosphoribosylglycinamide <=> ADP + Orthophosphate + 5'-Phosphoribosyl-N-formylglycinamide (R06974, EC 6.3.1.21). Catalysed by phosphoribosylglycinamide formyltransferase 2: purT (K7H21_10650).
  (2S,3S)-3-Hydroxy-2-methylbutanoyl-CoA <=> 2-Methylacetoacetyl-CoA. (2S,3S)-3-Hydroxy-2-methylbutanoyl-CoA + NAD+ <=> 2-Methylacetoacetyl-CoA + NADH + H+ (R04203, EC 1.1.1.35). Catalysed by 3-hydroxyacyl-CoA dehydrogenase / enoyl-CoA hydratase / 3-hydroxybutyryl-CoA epimerase: fadJ; 3-hydroxyacyl-CoA dehydrogenase / enoyl-CoA hydratase / 3-hydroxybutyryl-CoA epimerase / enoyl-CoA isomerase: fadB.
  (2S,3S)-3-Hydroxy-2-methylbutanoyl-CoA <=> 2-Methylbut-2-enoyl-CoA. (2S,3S)-3-Hydroxy-2-methylbutanoyl-CoA <=> 2-Methylbut-2-enoyl-CoA + H2O (R04204, EC 4.2.1.17). Catalysed by enoyl-CoA hydratase: K7H21_13180; 3-hydroxyacyl-CoA dehydrogenase / enoyl-CoA hydratase / 3-hydroxybutyryl-CoA epimerase: fadJ; 3-hydroxyacyl-CoA dehydrogenase / enoyl-CoA hydratase / 3-hydroxybutyryl-CoA epimerase / enoyl-CoA isomerase: fadB.
  2-Octaprenyl-6-methoxy-1,4-benzoquinone <=> 2-Octaprenyl-3-methyl-6-methoxy-1,4-benzoquinone. 2-Octaprenyl-6-methoxy-1,4-benzoquinone + S-Adenosyl-L-methionine <=> 2-Octaprenyl-3-methyl-6-methoxy-1,4-benzoquinone + S-Adenosyl-L-homocysteine (R04990). Catalysed by demethylmenaquinone methyltransferase / 2-methoxy-6-polyprenyl-1,4-benzoquinol methylase: ubiE.
  2-Octaprenyl-3-methyl-5-hydroxy-6-methoxy-1,4-benzoquinone <=> Ubiquinone-8. 2-Octaprenyl-3-methyl-5-hydroxy-6-methoxy-1,4-benzoquinone + S-Adenosyl-L-methionine <=> Ubiquinone-8 + S-Adenosyl-L-homocysteine (R05614, EC 2.1.1.64). Catalysed by 2-polyprenyl-6-hydroxyphenyl methylase / 3-demethylubiquinone-9 3-methyltransferase: ubiG.
  meso-2,3-Butanediol <=> (S)-Acetoin. meso-2,3-Butanediol + NAD+ <=> (S)-Acetoin + NADH + H+ (R10504, EC 1.1.1.-). Catalysed by (R,R)-butanediol dehydrogenase / meso-butanediol dehydrogenase / diacetyl reductase: K7H21_09930.
  meso-2,3-Butanediol <=> (R)-Acetoin. meso-2,3-Butanediol + NAD+ <=> (R)-Acetoin + NADH + H+ (R10505, EC 1.1.1.-). Catalysed by meso-butanediol dehydrogenase / (S,S)-butanediol dehydrogenase / diacetyl reductase: K7H21_04640, K7H21_11945, K7H21_20410.
  Links Sinigrin and Sinigrin-6-phosphate. Sinigrin + Protein N(pi)-phospho-L-histidine <=> Sinigrin-6-phosphate + Protein histidine (R13791, EC 2.7.1.-). Catalysed by beta-glucoside PTS system EIICBA component: K7H21_06930, bglF (K7H21_08790), K7H21_20760, K7H21_22475.
  UDP-glucose <=> D-Glucose 1-phosphate. UTP + D-Glucose 1-phosphate <=> Diphosphate + UDP-glucose (R00289, EC 2.7.7.9). Catalysed by UTP--glucose-1-phosphate uridylyltransferase: galF (K7H21_09295), galU (K7H21_11440).
  D-Fructose <=> D-Fructose 6-phosphate. ATP + D-Fructose <=> ADP + D-Fructose 6-phosphate (R00760, EC 2.7.1.4). Catalysed by fructokinase: K7H21_00435, K7H21_05855, K7H21_14710, K7H21_20725, K7H21_21065, mak (K7H21_22045).
  Sucrose <=> D-Fructose. Sucrose + H2O <=> D-Fructose + D-Glucose (R00801, EC 3.2.1.20, 3.2.1.26). Catalysed by alpha-glucosidase: K7H21_12130, K7H21_18955, malZ (K7H21_22005); beta-fructofuranosidase: K7H21_04860, K7H21_20740.
  UDP-glucose <=> alpha,alpha'-Trehalose 6-phosphate. UDP-glucose + alpha-D-Glucose 6-phosphate <=> UDP + alpha,alpha'-Trehalose 6-phosphate (R02737, EC 2.4.1.15). Catalysed by trehalose 6-phosphate synthase: otsA (K7H21_10485).
  alpha,alpha'-Trehalose 6-phosphate <=> alpha,alpha-Trehalose. alpha,alpha'-Trehalose 6-phosphate + H2O <=> alpha,alpha-Trehalose + Orthophosphate (R02778, EC 3.1.3.12). Catalysed by trehalose 6-phosphate phosphatase: otsB (K7H21_10480).
  Enzyme N6-(dihydrolipoyl)lysine + NAD+ <=> Enzyme N6-(lipoyl)lysine + NADH + H+ (R07618, EC 1.8.1.4). Catalysed by dihydrolipoyl dehydrogenase: lpdA.
  Sinigrin-6-phosphate + H2O <=> Allyl isothiocyanate + Sulfate + D-Glucose 6-phosphate (R13792, EC 3.2.1.86). Catalysed by 6-phospho-beta-glucosidase: K7H21_04200, K7H21_04925, K7H21_05890, K7H21_05975, K7H21_07385, ascB (K7H21_08795), K7H21_12560, K7H21_18980, K7H21_20755, K7H21_22470.

Other genes on the map:
  glpE (K7H21_01795): thiosulfate sulfurtransferase GlpE [K02439; EC 2.8.1.1]
  plsX (K7H21_16950): phosphate acyltransferase PlsX [K03621; EC 2.3.1.274]
  K7H21_03025: SCP2 domain-containing protein [K24843]

Modules complete in this genome:
  Valine/isoleucine biosynthesis, pyruvate => valine / 2-oxobutanoate => isoleucine (M00019)
  Cysteine biosynthesis, serine => cysteine (M00021)
  Shikimate pathway, phosphoenolpyruvate + erythrose-4P => chorismate (M00022)
  Tryptophan biosynthesis, chorismate => tryptophan (M00023)
  Phenylalanine biosynthesis, chorismate => phenylpyruvate => phenylalanine (M00024)
  Riboflavin biosynthesis, plants and bacteria, GTP => riboflavin/FMN/FAD (M00125)
  C10-C20 isoprenoid biosynthesis, bacteria (M00364)
  Histidine biosynthesis, PRPP => histidine (M00026)
  Glyoxylate cycle (M00012)
  Menaquinone biosynthesis, chorismate (+ polyprenyl-PP) => menaquinol (M00116)
  Ubiquinone biosynthesis, prokaryotes, chorismate (+ polyprenyl-PP) => ubiquinol (M00117)
  Pantothenate biosynthesis, valine/L-aspartate => pantothenate (M00119)
  Threonine biosynthesis, aspartate => homoserine => threonine (M00018)
  Heme biosynthesis, plants and bacteria, glutamate => heme (M00121)
  C5 isoprenoid biosynthesis, non-mevalonate pathway (M00096)
  Trehalose biosynthesis, D-glucose-1P => trehalose (M00565)
  Leucine biosynthesis, 2-oxoisovalerate => 2-oxoisocaproate (M00432)
  Siroheme biosynthesis, glutamyl-tRNA => siroheme (M00846)
  Ubiquinone biosynthesis, O2-independent, prokaryotes, chorismate (+ polyprenyl-PP) => ubiquinol (M00989)
